A KEGG organism pathway
Organism: Enterococcus faecium DO (Prokaryotes > Bacteria > Bacilli > Enterococcus)
Projected from a reference pathway through KEGG orthologs, so not all of it need apply to this organism.

Reaction sequence 1 (genes listed for only part of it)
1) Ammonia => L-Glutamine. ATP + L-Glutamate + Ammonia <=> ADP + Orthophosphate + L-Glutamine (R00253, EC 6.3.1.2). Catalysed by glutamine synthetase: glnA (HMPREF0351_10718).
2) L-Glutamine => Carbamoyl phosphate. 2 ATP + L-Glutamine + HCO3- + H2O <=> 2 ADP + Orthophosphate + L-Glutamate + Carbamoyl phosphate (R00575, EC 6.3.5.5). Catalysed by carbamoyl-phosphate synthase large subunit: carB (HMPREF0351_11353); carbamoyl-phosphate synthase small subunit: carA (HMPREF0351_11352).
3) Carbamoyl phosphate => L-Citrulline. Carbamoyl phosphate + L-Ornithine <=> Orthophosphate + L-Citrulline (R01398, EC 2.1.3.3). Catalysed by ornithine carbamoyltransferase: arcB (HMPREF0351_11693).
4) L-Citrulline => N-(L-Arginino)succinate. Reaction R01954. No gene is listed for this step.
5) N-(L-Arginino)succinate => L-Arginine. Reaction R01086. No gene is listed for this step.
6) L-Arginine => CO2 + Ammonia. Reaction R13308. No gene is listed for this step.

Further reactions
Ammonia <=> Carbamoyl phosphate. ATP + Ammonia + HCO3- <=> ADP + Carbamoyl phosphate + H2O (R00150, EC 2.7.2.2). Catalysed by carbamate kinase: arcC (HMPREF0351_11692).
L-Glutamate <=> Ammonia. L-Glutamate + NADP+ + H2O <=> 2-Oxoglutarate + Ammonia + NADPH + H+ (R00248, EC 1.4.1.4). Catalysed by glutamate dehydrogenase (NADP+): gdhA (HMPREF0351_11739).
L-Arginine <=> L-Citrulline. L-Arginine + H2O <=> L-Citrulline + Ammonia (R00552, EC 3.5.3.6). Catalysed by arginine deiminase: arcA (HMPREF0351_11694).
L-Glutamine => Ammonia. L-Glutamine + H2O <=> L-Glutamate + Ammonia (R00256, EC 3.5.1.2, 6.3.5.5). Catalysed by glutaminase: glsA (HMPREF0351_11470); carbamoyl-phosphate synthase large subunit: carB; carbamoyl-phosphate synthase small subunit: carA; phosphoribosylformylglycinamidine synthase subunit PurQ / glutaminase: purQ (HMPREF0351_11208).
2-Oxoglutarate => L-Glutamate. L-Alanine + 2-Oxoglutarate <=> Pyruvate + L-Glutamate (R00258, EC 2.6.1.2). Catalysed by alanine-synthesizing transaminase: aspC2 (HMPREF0351_11177).

Compounds on the reference map, across all species
CO2; Ammonia; L-Glutamate; 2-Oxoglutarate; L-Aspartate; L-Arginine; L-Glutamine; L-Ornithine; Urea; Fumarate; Carbamoyl phosphate; L-Citrulline; N-Acetylornithine; N-Acetyl-L-glutamate; Urea-1-carboxylate; N-Acetyl-L-glutamate 5-semialdehyde; N-(L-Arginino)succinate; N-Acetyl-L-glutamate 5-phosphate; N-Acetyl-L-citrulline; LysW-L-glutamate; LysW-L-glutamyl 5-phosphate; LysW-L-glutamate 5-semialdehyde; LysW-L-ornithine

This pathway is Arginine biosynthesis - Enterococcus faecium DO.
KEGG pathway efu00220
Class: Metabolism > Amino acid metabolism

Related pathways
Citrate cycle (TCA cycle); Pyrimidine metabolism; Alanine, aspartate and glutamate metabolism; Arginine and proline metabolism; D-Amino acid metabolism; Nitrogen metabolism
